De Novo Triacylglycerol Biosynthesis TG(i-22:0/a-15:0/i-14:0) (SMP0042005, PW042909)

Organism: Homo sapiens
Category: Metabolite Pathway / Metabolic

Summary
A triglyceride (TG, triacylglycerol, TAG, or triacylglyceride) is an ester derived from glycerol and three fatty acids. Triglycerides are the main constituents of body fat in humans and other animals, as well as vegetable fat. They are also present in the blood to enable the bidirectional transference of adipose fat and blood glucose from the liver, and are a major component of human skin oils. (Wikipedia) De novo biosynthesis of triglycerides is also known as the phosphatidic acid pathway, and it is mainly associated with the liver and adipose tissue. All membrane-localized enzymes are coloured dark green in the image. First, dihydroxyacetone phosphate (or glycerone phosphate) from glycolysis is used by the cytosolic enzyme glycerol-3-phosphate dehydrogenase [NAD(+)] to synthesize sn-glycerol 3-phosphate. Second, the mitochondrial outer membrane enzyme glycerol-3-phosphate acyltransferase esterifies an acyl-group to the sn-1 position of sn-glycerol 3-phosphate to form 1-acyl-sn-glycerol 3-phosphate (lysophosphatidic acid or LPA). The next three steps are localized to the endoplasmic reticulum membrane. The enzyme 1-acyl-sn-glycerol-3-phosphate acyltransferase converts LPA into phosphatidic acid (1,2-diacyl-sn-glycerol 3-phosphate) by esterifying an acyl-group to the sn-2 position of the glycerol backbone. Next, magnesium-dependent phosphatidate phosphatase catalyzes the conversion of phosphatidic acid into diacylglycerol. Last, the enzyme diacylglycerol O-acyltransferase synthesizes triacylglycerol from diacylglycerol and a fatty acyl-CoA.

Proteins
Glycerol-3-phosphate acyltransferase 1, mitochondrial (GPAM, Q9HCL2); Glycerol-3-phosphate dehydrogenase [NAD(+)], cytoplasmic (GPD1, P21695); 1-acyl-sn-glycerol-3-phosphate acyltransferase alpha (AGPAT1, Q99943); Diacylglycerol O-acyltransferase 1 (DGAT1, O75907); Phosphatidate phosphatase LPIN1 (LPIN1, Q14693)

Metabolites
Anteisopentadecanoyl-CoA; Coenzyme A; DG(i-22:0/a-15:0/0:0); Dihydroxyacetone phosphate; Glycerol 3-phosphate; Hydrogen Ion; Isodocosanoyl-CoA; Isotetradecanoyl-CoA; LPA(i-22:0/0:0); NAD; NADH; PA(i-22:0/a-15:0); Phosphate; TG(i-22:0/a-15:0/i-14:0); Water

Steps
1. NADH + Dihydroxyacetone phosphate + Hydrogen Ion => NAD + Glycerol 3-phosphate; catalysed by Glycerol-3-phosphate dehydrogenase [NAD(+)], cytoplasmic (GPD1)
2. Isodocosanoyl-CoA + Glycerol 3-phosphate => Coenzyme A + LPA(i-22:0/0:0); catalysed by Glycerol-3-phosphate acyltransferase 1, mitochondrial (GPAM)
3. Anteisopentadecanoyl-CoA + LPA(i-22:0/0:0) => Coenzyme A + PA(i-22:0/a-15:0); catalysed by 1-acyl-sn-glycerol-3-phosphate acyltransferase alpha (AGPAT1)
4. Water + PA(i-22:0/a-15:0) => DG(i-22:0/a-15:0/0:0) + Phosphate; catalysed by Phosphatidate phosphatase LPIN1 (LPIN1)
5. DG(i-22:0/a-15:0/0:0) + Isotetradecanoyl-CoA => Coenzyme A + TG(i-22:0/a-15:0/i-14:0); catalysed by Diacylglycerol O-acyltransferase 1 (DGAT1)

Linked pathways
Glycolysis via Dihydroxyacetone phosphate

References
PMID 18238778, PMID 21873652, PMID 16214399, PMID 8944226, PMID 24549054, PMID 7772607, PMID 14702039, PMID 17974005